EMBL GEMs Escherichia coli IAI39: Pentose phosphate pathway
Organism: Escherichia coli IAI39
12 reactions and 16 genes.
The model file names no subsystems; reactions are grouped by the subsystem or pathway that their identifiers have in BiGG, VMH, KEGG or MetaCyc, so a group may be only a fragment of its pathway.

reaction | equation | compartment | EC | gene rule | PMID
G6PDH2r: Glucose 6-phosphate dehydrogenase | D-Glucose 6-phosphate + NADP+ <-> 6-phospho-D-glucono-1,5-lactone + H+ + NADPH | cytosol | 1.1.1.49 | YP_002407206.1 | -
PGL: 6-phosphogluconolactonase | 6-phospho-D-glucono-1,5-lactone + H2O -> 6-Phospho-D-gluconate + H+ | cytosol | 3.1.1.31 | YP_002406761.1 | -
EDD: 6-phosphogluconate dehydratase | 6-Phospho-D-gluconate -> 2-Dehydro-3-deoxy-D-gluconate 6-phosphate + H2O | cytosol | 4.2.1.12 | YP_002407207.1 | -
EDA: 2-dehydro-3-deoxy-phosphogluconate aldolase | 2-Dehydro-3-deoxy-D-gluconate 6-phosphate -> Glyceraldehyde 3-phosphate + Pyruvate | cytosol | 4.1.2.55 | YP_002407208.1 | -
TALA: Transaldolase | Glyceraldehyde 3-phosphate + Sedoheptulose 7-phosphate <-> D-Erythrose 4-phosphate + D-Fructose 6-phosphate | cytosol | 2.2.1.2 | YP_002406056.1 or YP_002408549.1 | -
FBA3: Sedoheptulose 1,7-bisphosphate D-glyceraldehyde-3-phosphate-lyase | Sedoheptulose 1,7-bisphosphate <-> Dihydroxyacetone phosphate + D-Erythrose 4-phosphate | cytosol | 4.1.2.13 | YP_002409260.1 or YP_002410056.1 or YP_002410057.1 | -
TKT2: Transketolase | D-Erythrose 4-phosphate + D-Xylulose 5-phosphate <-> D-Fructose 6-phosphate + Glyceraldehyde 3-phosphate | cytosol | 2.2.1.1 | YP_002408550.1 or YP_002409275.1 | -
TKT1: Transketolase | Alpha-D-Ribose 5-phosphate + D-Xylulose 5-phosphate <-> Glyceraldehyde 3-phosphate + Sedoheptulose 7-phosphate | cytosol | 2.2.1.1 | YP_002408550.1 or YP_002409275.1 | -
PFK_3: Phosphofructokinase (s7p) | ATP + Sedoheptulose 7-phosphate -> ADP + H+ + Sedoheptulose 1,7-bisphosphate | cytosol | 2.7.1.11 | YP_002409010.1 | -
GND: Phosphogluconate dehydrogenase | 6-Phospho-D-gluconate + NADP+ -> CO2 + NADPH + D-Ribulose 5-phosphate | cytosol | 1.1.1.44 | YP_002407011.1 | -
RPE: Ribulose 5-phosphate 3-epimerase | D-Ribulose 5-phosphate <-> D-Xylulose 5-phosphate | cytosol | 5.1.3.1 | YP_002409758.1 | -
RPI: Ribose-5-phosphate isomerase | Alpha-D-Ribose 5-phosphate <-> D-Ribulose 5-phosphate | cytosol | 5.3.1.6 | YP_002409250.1 or YP_002410385.1 | -

Genes: YP_002407208.1, YP_002407207.1, YP_002409260.1, YP_002410056.1, YP_002410057.1, YP_002407206.1, YP_002407011.1, YP_002409010.1, YP_002406761.1, YP_002409758.1, YP_002409250.1, YP_002410385.1, YP_002406056.1, YP_002408549.1, YP_002408550.1, YP_002409275.1